Propanoate metabolism in Marinobacter nauticus ATCC 49840
Subsystem of KBase model GCF_000284615.1, a genome-scale metabolic model of Marinobacter nauticus ATCC 49840. It holds 11 reactions and 11 genes.
The model file names no subsystems; reactions are grouped by the subsystem or pathway that their identifiers have in BiGG, VMH, KEGG or MetaCyc, so a group may be only a fragment of its pathway.

- NAD + CoA + 3-Oxo-2-methylpropanoate <-> NADH + CO2 + Propionyl-CoA in the cytosol. 2-Methyl-3-oxopropanoate:NAD+ oxidoreductase (CoA-propanoylating) (EC 1.2.1.27), encoded by MARHY_RS05245.
- H2O + Oxaloacetate + Propionyl-CoA -> CoA + H+ + 2-Methylcitrate in the cytosol. propanoyl-CoA:oxaloacetate C-propanoyltransferase (thioester-hydrolysing, 1-carboxyethyl-forming) (EC 2.3.3.5, 4.1.3.31), encoded by prpC.
- 2-Methylcitrate <-> H2O + cis-2-Methylaconitate in the cytosol. 2-Hydroxybutane-1,2,3-tricarboxylate hydro-lyase (EC 4.2.1.79), encoded by prpD or acnD.
- Methylisocitrate <-> H2O + cis-2-Methylaconitate in the cytosol. (2S,3R)-3-Hydroxybutane-1,2,3-tricarboxylate hydro-lyase (EC 4.2.1.99), encoded by acnA.
- Phosphate + Propionyl-CoA <-> CoA + Propionyl phosphate in the cytosol. propanoyl-CoA:phosphate propanoyltransferase (EC 2.3.1.-, 2.3.1.222, 2.3.1.8), encoded by pta.
- ATP + Propionate <-> ADP + Propionyl phosphate in the cytosol. ATP:propanoate phosphotransferase (EC 2.7.2.1, 2.7.2.15), encoded by MARHY_RS10195.
- ATP + CoA + Propionate <-> ADP + Phosphate + Propionyl-CoA in the cytosol. Propanoate:CoA ligase (ADP-forming) (EC 6.2.1.13), encoded by acs and MARHY_RS07565.
- Methylisocitrate <-> Pyruvate + Succinate in the cytosol. (2S,3R)-3-hydroxybutane-1,2,3-tricarboxylate pyruvate-lyase (succinate-forming) (EC 4.1.3.30), encoded by prpB.
- Glycerone-phosphate -> Phosphate + 2-Oxopropanal in the cytosol. glycerone-phosphate phosphate-lyase (methylglyoxal-forming) (EC 4.2.3.3), encoded by MARHY_RS06665.
- PPi + Propionyladenylate -> ATP + Propionate in the cytosol. ATP:propanoate adenylyltransferase (EC 6.2.1.1, 6.2.1.17), encoded by acs.
- CoA + Propionyladenylate -> AMP + H+ + Propionyl-CoA in the cytosol. Propionyladenylate:CoA propionyltransferase (EC 6.2.1.1, 6.2.1.17), encoded by acs.

Genes: MARHY_RS05245, prpC, prpB, MARHY_RS06665, pta, acs, MARHY_RS07565, prpD, acnD, MARHY_RS10195, acnA